A KEGG organism pathway
Organism: Larimichthys crocea (large yellow croaker) (Eukaryotes > Animals > Fishes > other Teleostei) (part 7 of 14)
The steps and any description are KEGG's general ones. This genome's genes are matched to them by orthology.

[Further reactions]
- 4alpha-Methyl-5alpha-ergosta-8,14,24(28)-trien-3beta-ol <=> 4alpha-Methylfecosterol. 4alpha-Methyl-5alpha-ergosta-8,14,24(28)-trien-3beta-ol + NADPH + H+ <=> 4alpha-Methylfecosterol + NADP+ (R07483, EC 1.3.1.70). Catalysed by Delta14-sterol reductase: tm7sf2.
- 4alpha-Methylfecosterol <=> 24-Methylenelophenol (R07484, EC 5.3.3.5). Catalysed by cholestenol Delta-isomerase: ebp.
- Delta7-Avenasterol <=> 5-Dehydroavenasterol. Delta7-Avenasterol + 2 Ferrocytochrome b5 + Oxygen + 2 H+ <=> 5-Dehydroavenasterol + 2 Ferricytochrome b5 + 2 H2O (R07486, EC 1.14.19.20). Catalysed by Delta7-sterol 5-desaturase: sc5d, 104938430.
- 5-Dehydroavenasterol <=> Isofucosterol (R07487, EC 1.3.1.21). Catalysed by 7-dehydrocholesterol reductase: dhcr7.
- Isofucosterol <=> beta-Sitosterol. Isofucosterol + NADPH + H+ <=> beta-Sitosterol + NADP+ (R07488, EC 1.3.1.-). Catalysed by Delta24-sterol reductase: dhcr24.
- Episterol <=> 5-Dehydroepisterol. Episterol + 2 Ferrocytochrome b5 + Oxygen + 2 H+ <=> 5-Dehydroepisterol + 2 Ferricytochrome b5 + 2 H2O (R07491, EC 1.14.19.20). Catalysed by Delta7-sterol 5-desaturase: sc5d, 104938430.
- 5-Dehydroepisterol <=> 24-Methylenecholesterol (R07492, EC 1.3.1.21). Catalysed by 7-dehydrocholesterol reductase: dhcr7.
- 24-Methylenecholesterol <=> Campesterol. 24-Methylenecholesterol + NADPH + H+ <=> Campesterol + NADP+ (R07493, EC 1.3.1.-). Catalysed by Delta24-sterol reductase: dhcr24.
- (3S)-Citramalyl-CoA <=> Acetyl-CoA + Pyruvate (R00237, EC 4.1.3.25). Catalysed by (S)-citramalyl-CoA lyase: clybl (104921482).
- OPC8-CoA <=> trans-2-Enoyl-OPC8-CoA. OPC8-CoA + FAD <=> trans-2-Enoyl-OPC8-CoA + FADH2 (R07888, EC 1.3.3.6). Catalysed by acyl-CoA oxidase: acox1, acox3.
- 3-Oxo-OPC8-CoA <=> OPC6-CoA. OPC6-CoA + Acetyl-CoA <=> CoA + 3-Oxo-OPC8-CoA (R07891, EC 2.3.1.16). Catalysed by acetyl-CoA acyltransferase 1: acaa1.
- OPC6-CoA <=> trans-2-Enoyl-OPC6-CoA. OPC6-CoA + FAD <=> trans-2-Enoyl-OPC6-CoA + FADH2 (R07892, EC 1.3.3.6). Catalysed by acyl-CoA oxidase: acox1, acox3.
- 3-Oxo-OPC6-CoA <=> OPC4-CoA. OPC4-CoA + Acetyl-CoA <=> CoA + 3-Oxo-OPC6-CoA (R07895, EC 2.3.1.16). Catalysed by acetyl-CoA acyltransferase 1: acaa1.
- OPC4-CoA <=> trans-2-Enoyl-OPC4-CoA. OPC4-CoA + FAD <=> trans-2-Enoyl-OPC4-CoA + FADH2 (R07896, EC 1.3.3.6). Catalysed by acyl-CoA oxidase: acox1, acox3.
- 3-Oxo-OPC4-CoA <=> (+)-7-Isojasmonic acid CoA. (+)-7-Isojasmonic acid CoA + Acetyl-CoA <=> CoA + 3-Oxo-OPC4-CoA (R07899, EC 2.3.1.16). Catalysed by acetyl-CoA acyltransferase 1: acaa1.
- Pyruvate <=> Oxaloacetate. ATP + Pyruvate + HCO3- <=> ADP + Orthophosphate + Oxaloacetate (R00344, EC 6.4.1.1). Catalysed by pyruvate carboxylase: pcxb (104937677).
- Citrate <=> Acetyl-CoA. ATP + Citrate + CoA <=> ADP + Orthophosphate + Acetyl-CoA + Oxaloacetate (R00352, EC 2.3.3.8). Catalysed by ATP citrate (pro-S)-lyase: aclya (104926081), aclyb (104930984).
- (2S)-Ethylmalonyl-CoA <=> (2R)-Ethylmalonyl-CoA (R09979, EC 5.1.99.1). Catalysed by methylmalonyl-CoA/ethylmalonyl-CoA epimerase: mcee.
- 2-Oxoglutarate <=> L-Glutamate. L-Glutamate + NADP+ + H2O <=> 2-Oxoglutarate + Ammonia + NADPH + H+ (R00248, EC 1.4.1.3). Catalysed by glutamate dehydrogenase (NAD(P)+): glud1b (104922307), 104936703.
- D-Erythrose 4-phosphate + Glycerone phosphate <=> Sedoheptulose 1,7-bisphosphate. Sedoheptulose 1,7-bisphosphate <=> Glycerone phosphate + D-Erythrose 4-phosphate (R01829, EC 4.1.2.13). Catalysed by fructose-bisphosphate aldolase, class I: aldoca, 104930115, aldocb, aldob.
- 3-Methyl-2-oxobutanoic acid <=> L-Valine. L-Valine + 2-Oxoglutarate <=> 3-Methyl-2-oxobutanoic acid + L-Glutamate (R01214, EC 2.6.1.42). Catalysed by branched-chain amino acid aminotransferase: bcat1, bcat2.
- (S)-3-Methyl-2-oxopentanoic acid <=> L-Isoleucine. L-Isoleucine + 2-Oxoglutarate <=> (S)-3-Methyl-2-oxopentanoic acid + L-Glutamate (R02199, EC 2.6.1.42). Catalysed by branched-chain amino acid aminotransferase: bcat1, bcat2.
- D-Glycerate <=> 2-Phospho-D-glycerate. D-Glycerate + ATP <=> 2-Phospho-D-glycerate + ADP (R08572, EC 2.7.1.165). Catalysed by glycerate 2-kinase: glyctk (104930957).
- L-Glutamate <=> L-Glutamyl-tRNA(Glu). tRNA(Glu) + L-Glutamate + ATP <=> L-Glutamyl-tRNA(Glu) + Diphosphate + AMP (R05578, EC 6.1.1.17). Catalysed by glutamyl-tRNA synthetase: ears2 (104936181); bifunctional glutamyl/prolyl-tRNA synthetase: eprs1 (104919731).
- Malonyl-[acp] methyl ester <=> 3-Ketoglutaryl-[acp] methyl ester. Malonyl-[acp] methyl ester + Malonyl-[acyl-carrier protein] <=> 3-Ketoglutaryl-[acp] methyl ester + CO2 + Acyl-carrier protein (R10115, EC 2.3.1.179). Catalysed by 3-oxoacyl-[acyl-carrier-protein] synthase II: oxsm.
- Glutaryl-[acp] methyl ester <=> 3-Ketopimeloyl-[acp] methyl ester. Glutaryl-[acp] methyl ester + Malonyl-[acyl-carrier protein] <=> 3-Ketopimeloyl-[acp] methyl ester + CO2 + Acyl-carrier protein (R10119, EC 2.3.1.179). Catalysed by 3-oxoacyl-[acyl-carrier-protein] synthase II: oxsm.
- alpha-D-Sedoheptulopyranose 7-phosphate <=> 2-epi-5-epi-Valiolone. alpha-D-Sedoheptulopyranose 7-phosphate <=> 2-epi-5-epi-Valiolone + Orthophosphate (R10937, EC 4.2.3.152). Catalysed by 2-epi-5-epi-valiolone synthase: eevs (104922196).
- Dodecanoyl-[acyl-carrier protein] <=> Dodecanoic acid. Dodecanoyl-[acyl-carrier protein] + H2O <=> Acyl-carrier protein + Dodecanoic acid (R04014, EC 3.1.2.21). Catalysed by medium-chain acyl-[acyl-carrier-protein] hydrolase: olah (104928057).
- Uridine <=> alpha-D-Ribose 1-phosphate. Uridine + Orthophosphate <=> Uracil + alpha-D-Ribose 1-phosphate (R01876, EC 2.4.2.3). Catalysed by uridine phosphorylase: upp2 (104920072), upp1 (104940328).
- Riboflavin <=> FMN. ATP + Riboflavin <=> ADP + FMN (R00549, EC 2.7.1.26). Catalysed by riboflavin kinase: rfk (104920281).
- FMN <=> FAD. ATP + FMN <=> Diphosphate + FAD (R00161, EC 2.7.7.2). Catalysed by FAD synthetase: flad1 (104918189).
- 5-Methoxy-2-methyl-3-(all-trans-polyprenyl)benzene-1,4-diol <=> 3-Demethylubiquinol. 5-Methoxy-2-methyl-3-(all-trans-polyprenyl)benzene-1,4-diol + Reduced acceptor + Oxygen <=> 3-Demethylubiquinol + Acceptor + H2O (R12067, EC 1.14.99.60). Catalysed by 3-demethoxyubiquinol 3-hydroxylase: coq7.
- L-Cystathionine <=> L-Homocysteine. L-Cystathionine + H2O <=> L-Homocysteine + Ammonia + Pyruvate (R01286, EC 4.4.1.13). Catalysed by kynurenine---oxoglutarate transaminase / cysteine-S-conjugate beta-lyase / glutamine---phenylpyruvate transaminase: kyat3 (104931917), kyat1 (104939087).
- L-Homocysteine <=> L-Methionine. 5-Methyltetrahydrofolate + L-Homocysteine <=> Tetrahydrofolate + L-Methionine (R00946, EC 2.1.1.13). Catalysed by 5-methyltetrahydrofolate--homocysteine methyltransferase: mtr (104924322).
- Cob(II)yrinate a,c diamide <=> Adenosyl cobyrinate a,c diamide. 2 ATP + 2 Cob(II)yrinate a,c diamide + [Reduced NADPH---hemoprotein reductase] <=> 2 Triphosphate + 2 Adenosyl cobyrinate a,c diamide + [Oxidized NADPH---hemoprotein reductase] (R12184, EC 2.5.1.17). Catalysed by cob(I)alamin adenosyltransferase: mmab (104921254).
- 5-Carboxy-2-pentenoyl-CoA <=> (3S)-3-Hydroxyadipyl-CoA. 5-Carboxy-2-pentenoyl-CoA + H2O <=> (3S)-3-Hydroxyadipyl-CoA (R06942, EC 4.2.1.17). Catalysed by enoyl-CoA hydratase: echs1; enoyl-CoA hydratase / 3-hydroxyacyl-CoA dehydrogenase / 3,2-trans-enoyl-CoA isomerase: ehhadh; enoyl-CoA hydratase / long-chain 3-hydroxyacyl-CoA dehydrogenase: hadhab.
- (3S)-3-Hydroxyadipyl-CoA <=> 3-Oxoadipyl-CoA. (3S)-3-Hydroxyadipyl-CoA + NAD+ <=> 3-Oxoadipyl-CoA + NADH + H+ (R06941, EC 1.1.1.35). Catalysed by 3-hydroxyacyl-CoA dehydrogenase: hadh; enoyl-CoA hydratase / 3-hydroxyacyl-CoA dehydrogenase / 3,2-trans-enoyl-CoA isomerase: ehhadh.
- D-Fructose 6-phosphate <=> D-Mannose 6-phosphate. D-Mannose 6-phosphate <=> D-Fructose 6-phosphate (R00772, EC 5.3.1.8). Catalysed by mannose-6-phosphate isomerase: mpi (104932120).
- L-Galactose <=> L-Galactono-1,4-lactone. L-Galactose + NAD+ <=> L-Galactono-1,4-lactone + NADH + H+ (R07675, EC 1.1.1.122). Catalysed by D-threo-aldose 1-dehydrogenase: hsd17b14 (104931290).
- Oxaloacetate <=> L-Aspartate. L-Aspartate + 2-Oxoglutarate <=> Oxaloacetate + L-Glutamate (R00355, EC 2.6.1.1). Catalysed by aspartate aminotransferase, cytoplasmic: got1, 104930034, got1l1; aspartate aminotransferase, mitochondrial: got2.
- Pyruvate <=> L-Alanine. L-Alanine + 2-Oxoglutarate <=> Pyruvate + L-Glutamate (R00258, EC 2.6.1.2). Catalysed by alanine transaminase: gpt (104917713), si:ch211-217a12.1 (104922363), 104929222, 104931529, gpt2 (104936195).
- L-Glutamate <=> N-Acetyl-L-glutamate. Acetyl-CoA + L-Glutamate <=> CoA + N-Acetyl-L-glutamate (R00259, EC 2.3.1.1). Catalysed by N-acetylglutamate synthase: nags (104936976).
- 7,8-Dihydroneopterin 3'-triphosphate <=> 6-Carboxy-5,6,7,8-tetrahydropterin. 7,8-Dihydroneopterin 3'-triphosphate + H2O <=> 6-Carboxy-5,6,7,8-tetrahydropterin + Acetaldehyde + Triphosphate (R09959, EC 4.1.2.50). Catalysed by 6-pyruvoyltetrahydropterin/6-carboxytetrahydropterin synthase: pts.
- Acetate <=> Acetyl-CoA. ATP + Acetate + CoA <=> AMP + Diphosphate + Acetyl-CoA (R00235, EC 6.2.1.1). Catalysed by acetyl-CoA synthetase: 104930543, acss2l (104933685), acss1 (104934703), acss2 (104938526).
- L-Gulonate <=> L-Gulono-1,4-lactone. L-Gulono-1,4-lactone + H2O <=> L-Gulonate (R02933, EC 3.1.1.17). Catalysed by gluconolactonase: rgn (104934010).
- 2-Oxo-3-hydroxy-4-phosphobutanoate <=> O-Phospho-4-hydroxy-L-threonine. O-Phospho-4-hydroxy-L-threonine + 2-Oxoglutarate <=> 2-Oxo-3-hydroxy-4-phosphobutanoate + L-Glutamate (R05085, EC 2.6.1.52). Catalysed by phosphoserine aminotransferase: psat1.
- Pyridoxine phosphate <=> Pyridoxal phosphate. Pyridoxine phosphate + Oxygen <=> Hydrogen peroxide + Pyridoxal phosphate (R00278, EC 1.4.3.5). Catalysed by pyridoxamine 5'-phosphate oxidase: pnpo (104925150).
- Thiamin monophosphate <=> Thiamine. Thiamin monophosphate + H2O <=> Thiamine + Orthophosphate (R02135, EC 3.1.3.1, 3.1.3.2). Catalysed by alkaline phosphatase: alp3, alpl, alpi.1, 104939951; low molecular weight phosphotyrosine protein phosphatase: acp1 (104921995).
- Thiamine <=> Thiamin diphosphate. ATP + Thiamine <=> AMP + Thiamin diphosphate (R00619, EC 2.7.6.2). Catalysed by thiamine pyrophosphokinase: tpk1 (104922586).
- L-Tryptophan <=> Tryptamine. L-Tryptophan <=> Tryptamine + CO2 (R00685, EC 4.1.1.105, 4.1.1.28). Catalysed by aromatic-L-amino-acid/L-tryptophan decarboxylase: ddc.
- 2-trans,6-trans-Farnesal <=> Farnesoic acid. 2-trans,6-trans-Farnesal + NAD+ + H2O <=> Farnesoic acid + NADH + H+ (R08146, EC 1.2.1.3). Catalysed by aldehyde dehydrogenase (NAD+): 104930668, 104930670, aldh16a1, aldh3a2b, aldh2.
- L-Histidine <=> Urocanate. L-Histidine <=> Urocanate + Ammonia (R01168, EC 4.3.1.3). Catalysed by histidine ammonia-lyase: 104923765, hal (104940639).
- 4-Imidazolone-5-propanoate <=> N-Formimino-L-glutamate. 4-Imidazolone-5-propanoate + H2O <=> N-Formimino-L-glutamate (R02288, EC 3.5.2.7). Catalysed by imidazolonepropionase: amdhd1 (104937389).
- L-Threonine <=> 2-Oxobutanoate. L-Threonine <=> 2-Oxobutanoate + Ammonia (R00996, EC 4.3.1.19). Catalysed by threonine dehydratase: 104925911; L-serine/L-threonine ammonia-lyase: sds, sdsl.
- L-Cystathionine <=> L-Cysteine. L-Cystathionine + H2O <=> L-Cysteine + Ammonia + 2-Oxobutanoate (R01001, EC 4.4.1.1). Catalysed by cystathionine gamma-lyase: cth (109136898).
- L-Tyrosine <=> Tyramine. L-Tyrosine <=> Tyramine + CO2 (R00736, EC 4.1.1.28). Catalysed by aromatic-L-amino-acid/L-tryptophan decarboxylase: ddc.
- D-Fructose 6-phosphate <=> D-Glucosamine 6-phosphate. L-Glutamine + D-Fructose 6-phosphate <=> L-Glutamate + D-Glucosamine 6-phosphate (R00768, EC 2.6.1.16). Catalysed by glutamine---fructose-6-phosphate transaminase (isomerizing): gfpt2 (104922716), gfpt1 (104930651).
- Ammonia <=> L-Glutamine. ATP + L-Glutamate + Ammonia <=> ADP + Orthophosphate + L-Glutamine (R00253, EC 6.3.1.2). Catalysed by glutamine synthetase: 104918286, 104930883, glulb (109139234).
- (2R)-3-Sulfolactate <=> 3-Sulfopyruvate. (2R)-3-Sulfolactate + NAD+ <=> 3-Sulfopyruvate + NADH + H+ (R07136, EC 1.1.1.37). Catalysed by malate dehydrogenase: mdh1, mdh1ab; malate dehydrogenase: mdh2.
- N-Acetylornithine <=> L-Ornithine. N-Acetylornithine + H2O <=> Acetate + L-Ornithine (R00669, EC 3.5.1.14). Catalysed by aminoacylase: acy1 (104931347).
- L-Aspartate <=> beta-Alanine. L-Aspartate <=> beta-Alanine + CO2 (R00489, EC 4.1.1.11, 4.1.1.15). Catalysed by glutamate decarboxylase: gad1, gad2, 104934151, gad3; sulfinoalanine decarboxylase / aspartate 1-decarboxylase: gadl1 (104923103), csad (104932108).
- Acetoacetate <=> (R)-3-Hydroxybutanoate. (R)-3-Hydroxybutanoate + NAD+ <=> Acetoacetate + NADH + H+ (R01361, EC 1.1.1.30). Catalysed by 3-hydroxybutyrate dehydrogenase: bdh1 (104937477).
- Spermine <=> 3-Aminopropanal. Spermine + Oxygen + H2O <=> Spermidine + 3-Aminopropanal + Hydrogen peroxide (R09076, EC 1.5.3.16). Catalysed by spermine oxidase: smox (104926977).
- 3-Aminopropanal <=> beta-Alanine. 3-Aminopropanal + NAD+ + H2O <=> beta-Alanine + NADH + H+ (R00904, EC 1.2.1.3, 1.2.1.5). Catalysed by aldehyde dehydrogenase (NAD+): 104930668, 104930670, aldh16a1, aldh3a2b, aldh2; aldehyde dehydrogenase (NAD(P)+): aldh3b4 (104921301), aldh3b1 (104935243); aldehyde dehydrogenase family 9 member A1: aldh9a1a.1, aldh9a1b; aldehyde dehydrogenase family 7 member A1: aldh7a1.
- dTDP-glucose <=> dTDP-4-oxo-6-deoxy-D-glucose. dTDP-glucose <=> dTDP-4-oxo-6-deoxy-D-glucose + H2O (R06513, EC 4.2.1.46). Catalysed by dTDP-glucose 4,6-dehydratase: tgds (104935045).
- N-Acetyl-alpha-D-galactosamine 1-phosphate <=> UDP-N-acetyl-D-galactosamine. UTP + N-Acetyl-alpha-D-galactosamine 1-phosphate <=> Diphosphate + UDP-N-acetyl-D-galactosamine (R10183, EC 2.7.7.83). Catalysed by UDP-N-acetylglucosamine/UDP-N-acetylgalactosamine diphosphorylase: uap1, uap1l1.
- Glycerone <=> Glycerone phosphate. ATP + Glycerone <=> ADP + Glycerone phosphate (R01011, EC 2.7.1.29). Catalysed by triose/dihydroxyacetone kinase / FAD-AMP lyase (cyclizing): tkfc (109139822).
- (S)-Malate <=> Pyruvate + CO2. (S)-Malate + NADP+ <=> Pyruvate + CO2 + NADPH + H+ (R00216, EC 1.1.1.40). Catalysed by malate dehydrogenase (oxaloacetate-decarboxylating)(NADP+): me3 (104934969), me1 (109136580).
- Sulfate <=> Adenylyl sulfate. ATP + Sulfate <=> Diphosphate + Adenylyl sulfate (R00529, EC 2.7.7.4). Catalysed by 3'-phosphoadenosine 5'-phosphosulfate synthase: papss1 (104927265), 104929662.
- Adenylyl sulfate <=> 3'-Phosphoadenylyl sulfate. ATP + Adenylyl sulfate <=> ADP + 3'-Phosphoadenylyl sulfate (R00509, EC 2.7.1.25). Catalysed by 3'-phosphoadenosine 5'-phosphosulfate synthase: papss1, 104929662.
- 2,5-Dioxopentanoate <=> 2-Oxoglutarate. 2,5-Dioxopentanoate + NADP+ + H2O <=> 2-Oxoglutarate + NADPH + H+ (R00264, EC 1.2.1.3). Catalysed by aldehyde dehydrogenase (NAD+): 104930668, 104930670, aldh16a1, aldh3a2b, aldh2.
- Phenylpyruvate <=> L-Phenylalanine. L-Phenylalanine + 2-Oxoglutarate <=> Phenylpyruvate + L-Glutamate (R00694, EC 2.6.1.1, 2.6.1.5). Catalysed by tyrosine aminotransferase: tat; aspartate aminotransferase, cytoplasmic: got1, 104930034, got1l1; aspartate aminotransferase, mitochondrial: got2.
- L-Glutamate 5-semialdehyde <=> L-Glutamate. L-Glutamate 5-semialdehyde + NADP+ + H2O <=> L-Glutamate + NADPH + H+ (R13148, EC 1.2.1.88). Catalysed by 1-pyrroline-5-carboxylate dehydrogenase: aldh4a1 (104937644).
- D-Mannose 6-phosphate <=> 3-Deoxy-D-glycero-D-galacto-non-2-ulopyranosonate 9-phosphate. Phosphoenolpyruvate + D-Mannose 6-phosphate + H2O <=> 3-Deoxy-D-glycero-D-galacto-non-2-ulopyranosonate 9-phosphate + Orthophosphate (R11439, EC 2.5.1.132). Catalysed by sialic acid synthase: nansa.
- 3-Deoxy-D-glycero-D-galacto-non-2-ulopyranosonate <=> CMP-3-deoxy-D-glycero-D-galacto-non-2-ulopyranosonate. CTP + 3-Deoxy-D-glycero-D-galacto-non-2-ulopyranosonate <=> Diphosphate + CMP-3-deoxy-D-glycero-D-galacto-non-2-ulopyranosonate (R11441, EC 2.7.7.92). Catalysed by N-acylneuraminate/3-deoxy-D-glycero-D-galacto-nononate cytidylyltransferase: cmasa.
- UDP-glucuronate <=> UDP-D-xylose. UDP-glucuronate <=> UDP-D-xylose + CO2 (R01384, EC 4.1.1.35). Catalysed by UDP-glucuronate decarboxylase: uxs1 (104932098).
- L-Ornithine <=> Putrescine. L-Ornithine <=> Putrescine + CO2 (R00670, EC 4.1.1.17). Catalysed by ornithine decarboxylase: odc1 (104923327).
- Lc3Cer <=> Paragloboside. UDP-D-galactose + Lc3Cer <=> UDP + Paragloboside (R05977, EC 2.4.1.275, 2.4.1.-). Catalysed by beta-1,4-galactosyltransferase 1: b4galt1l, 109137286, 109138027; beta-1,4-galactosyltransferase 2: b4galt2; beta-1,4-galactosyltransferase 3: 104930288, b4galt3; beta-1,4-galactosyltransferase 4: b4galt4 (104935626).
- Hexadecanoic acid <=> Palmitoyl-CoA. ATP + Hexadecanoic acid + CoA <=> AMP + Palmitoyl-CoA + Diphosphate (R01280, EC 6.2.1.3). Catalysed by long-chain-fatty-acid---CoA ligase: acsl3b (104919210), acsl6 (104921040), acsl4a (104922414), 104928230, acsl1a (104930196), acsl2 (104931160), acsl5 (104933158), acsl3a (104934361); long-chain-fatty-acid---CoA ligase: acsbg1 (104917884), 104918995, 104918996, acsbg2 (104921824).
- Ubiquinone + NADH + H+ => Ubiquinol + NAD+. Ubiquinone + NADH + H+ + 4 H+ <=> Ubiquinol + NAD+ + 4 H+ (R11945, EC 7.1.1.2). Catalysed by NADH-ubiquinone oxidoreductase chain 1: ND1 (7095394); NADH-ubiquinone oxidoreductase chain 2: ND2 (7095382); NADH-ubiquinone oxidoreductase chain 3: ND3 (7095388); NADH-ubiquinone oxidoreductase chain 4: ND4 (7095390); NADH-ubiquinone oxidoreductase chain 4L: ND4L (7095389); NADH-ubiquinone oxidoreductase chain 5: ND5 (7095391); NADH-ubiquinone oxidoreductase chain 6: ND6 (7095392); NADH dehydrogenase (ubiquinone) Fe-S protein 1: ndufs1 (104917974), ndufs1 (104924418); NADH dehydrogenase (ubiquinone) Fe-S protein 2: ndufs2 (104924054); NADH dehydrogenase (ubiquinone) Fe-S protein 3: ndufs3 (104924470); NADH dehydrogenase (ubiquinone) Fe-S protein 7: ndufs7 (104928394); NADH dehydrogenase (ubiquinone) Fe-S protein 8: ndufs8a (104917803), ndufs8b (109142045); NADH dehydrogenase (ubiquinone) flavoprotein 1: 104920536, ndufv1 (104927556); NADH dehydrogenase (ubiquinone) flavoprotein 2: ndufv2 (104933686).
- Ubiquinone + Succinate <=> Ubiquinol + Fumarate (R13223, EC 1.3.5.1). Catalysed by succinate dehydrogenase (ubiquinone) flavoprotein subunit: sdha; succinate dehydrogenase (ubiquinone) iron-sulfur subunit: 104919501, sdhb.
- D-Ribose 5-phosphate <=> 5-Phospho-alpha-D-ribose 1-diphosphate. ATP + D-Ribose 5-phosphate <=> AMP + 5-Phospho-alpha-D-ribose 1-diphosphate (R01049, EC 2.7.6.1). Catalysed by ribose-phosphate pyrophosphokinase: prps1b (104923196), 104935058.
- (Glc)3 (GlcNAc)2 (Man)9 (PP-Dol)1 + Protein asparagine <=> Dolichyl diphosphate + (Glc)3 (GlcNAc)2 (Man)9 (Asn)1. Protein asparagine + G00008 <=> Dolichyl diphosphate + G00009 (R05976, EC 2.4.99.18). Catalysed by dolichyl-diphosphooligosaccharide---protein glycosyltransferase subunit 4: ost4 (104930007), 109141414; dolichyl-diphosphooligosaccharide---protein glycosyltransferase: 104922533, 104932568, stt3a (104933910); dolichyl-diphosphooligosaccharide---protein glycosyltransferase subunit 1 (ribophorin I): rpn1 (104933018); dolichyl-diphosphooligosaccharide---protein glycosyltransferase subunit 2 (ribophorin II): rpn2 (104936750); dolichyl-diphosphooligosaccharide---protein glycosyltransferase subunit DAD1/OST2: dad1 (104931853); dolichyl-diphosphooligosaccharide---protein glycosyltransferase subunit DDOST/WBP1: ddost (104927141).
- ADP + Orthophosphate <=> ATP + H2O. ATP + H2O <=> ADP + Orthophosphate (R00086, EC 3.6.1.15, 3.6.1.5). Catalysed by apyrase: entpd1 (104924305), entpd3 (104934031); nucleoside-triphosphatase: ntpcr (104924453).
- Malonyl-[acyl-carrier protein] + Hexadecanoyl-[acp] <=> 3-Oxostearoyl-[acp]. Hexadecanoyl-[acp] + Malonyl-[acyl-carrier protein] <=> 3-Oxostearoyl-[acp] + Acyl-carrier protein + CO2 (R07762, EC 2.3.1.179, 2.3.1.199). Catalysed by 3-oxoacyl-[acyl-carrier-protein] synthase II: oxsm; elongation of very long chain fatty acids protein 6: elovl6 (104917910), 104935483, 104937337.
- Octanoyl-[acp] <=> Octanoic acid. Octanoyl-[acp] + H2O <=> Acyl-carrier protein + Octanoic acid (R08157, EC 3.1.2.21). Catalysed by medium-chain acyl-[acyl-carrier-protein] hydrolase: olah.
- Decanoyl-[acp] <=> Decanoic acid. Decanoyl-[acp] + H2O <=> Acyl-carrier protein + Decanoic acid (R08158, EC 3.1.2.21). Catalysed by medium-chain acyl-[acyl-carrier-protein] hydrolase: olah.
- Tetradecanoyl-[acp] <=> Tetradecanoic acid. Tetradecanoyl-[acp] + H2O <=> Acyl-carrier protein + Tetradecanoic acid (R08159, EC 3.1.2.14). Catalysed by fatty acid synthase, animal type: fasn.
- Hexadecanoyl-[acp] <=> Hexadecanoic acid. Hexadecanoyl-[acp] + H2O <=> Acyl-carrier protein + Hexadecanoic acid (R01706, EC 2.3.1.85). Catalysed by fatty acid synthase, animal type: fasn.
- Hexadecanoic acid <=> Palmitoyl-CoA. Palmitoyl-CoA + H2O <=> CoA + Hexadecanoic acid (R01274, EC 3.1.2.2, 3.1.2.22). Catalysed by acyl-coenzyme A thioesterase 1/2/4: acot20 (104926708), 104931829, 104932989, 104932990, 104933607, 104935988; palmitoyl-protein thioesterase: ppt1 (104921533), ppt2b (104922538), 104935034; acyl-coenzyme A thioesterase 7: acot7 (104926410).
- Palmitoyl-CoA + Retinol <=> CoA + Retinyl palmitate (R02367, EC 2.3.1.76). Catalysed by diacylglycerol O-acyltransferase 1: dgat1a, 104933582, 104940359.
- Links Retinyl palmitate and Hexadecanoic acid + Retinol. Retinyl palmitate + H2O <=> Retinol + Hexadecanoic acid (R02368, EC 3.1.1.-). Catalysed by patatin-like phospholipase domain-containing protein 4: pnpla4 (104934754).
- Retinol <=> Retinal. Retinol + NAD+ <=> Retinal + NADH + H+ (R02124, EC 1.1.1.1, 1.1.1.105). Catalysed by S-(hydroxymethyl)glutathione dehydrogenase / alcohol dehydrogenase: 104917907, 104917909, 104929592, 104929593, 109142206; all-trans-retinol dehydrogenase (NAD+): sdr16c5 (104939798).
- Retinal <=> beta-Carotene. beta-Carotene + Oxygen <=> 2 Retinal (R00032, EC 1.13.11.63). Catalysed by beta-carotene 15,15'-dioxygenase: bco1 (104925853), bco1l (104935641).
- Retinal <=> Retinoate. Retinal + NAD+ + H2O <=> Retinoate + NADH + H+ (R02123, EC 1.2.1.36). Catalysed by retinal dehydrogenase: aldh1a2 (104924302), aldh1a3 (104929720).
- Retinoate <=> all-trans-4-Hydroxyretinoic acid. Retinoate + [Reduced NADPH---hemoprotein reductase] + Oxygen <=> all-trans-4-Hydroxyretinoic acid + [Oxidized NADPH---hemoprotein reductase] + H2O (R08392, EC 1.14.14.1, 1.14.14.-). Catalysed by cytochrome P450 family 3 subfamily A: 104925565, 104931688, 109139171; cytochrome P450 family 26 subfamily A: cyp26a1 (104928862); cytochrome P450 family 26 subfamily B: cyp26b1 (104929718); cytochrome P450 family 26 subfamily C: cyp26c1 (104937509).
- Retinal <=> Retinoate. Retinal + Oxygen + H2O <=> Retinoate + Hydrogen peroxide (R02125, EC 1.2.3.1). Catalysed by aldehyde oxidase: aox6 (104937222).
- Links Retinol and Retinyl ester. Acyl-CoA + Retinol <=> CoA + Retinyl ester (R02366, EC 2.3.1.76). Catalysed by diacylglycerol O-acyltransferase 1: dgat1a, 104933582, 104940359.
- Links Retinyl ester and 11-cis-Retinol. Retinyl ester + H2O <=> 11-cis-Retinol + Fatty acid (R08388, EC 3.1.1.64). Catalysed by retinoid isomerohydrolase / lutein isomerase: rpe65a (104935905), 104936272.
- 11-cis-Retinol <=> 11-cis-Retinyl palmitate. Palmitoyl-CoA + 11-cis-Retinol <=> CoA + 11-cis-Retinyl palmitate (R08381, EC 2.3.1.76). Catalysed by diacylglycerol O-acyltransferase 1: dgat1a, 104933582, 104940359.
- 11-cis-Retinol <=> 11-cis-Retinyl palmitate. Palmitoylphosphatidylcholine + 11-cis-Retinol <=> 11-cis-Retinyl palmitate + 2-Acyl-sn-glycero-3-phosphocholine (R08389, EC 2.3.1.135). Catalysed by phosphatidylcholine-retinol O-acyltransferase: 104917826, lrata (104917836), 109137012.
- Retinol <=> Retinal. Retinol + NADP+ <=> Retinal + NADPH + H+ (R08379, EC 1.1.1.300, 1.1.1.-). Catalysed by short-chain dehydrogenase/reductase 3: dhrs3b (104917935); dehydrogenase/reductase SDR family member 4: dhrs4 (104932907); retinol dehydrogenase 10: rdh20 (104920522); retinol dehydrogenase 12: 104917828, 104922588, si:dkey-73n8.3 (104922589), rdh12 (104935572), crdhl (104937271), si:ch211-107o10.3 (104939647), rdh12l (109142445); retinol dehydrogenase 13: rdh13 (104919686).
- Links Retinol and Retinyl ester. Phosphatidylcholine + Retinol <=> 2-Acyl-sn-glycero-3-phosphocholine + Retinyl ester (R08387, EC 2.3.1.135). Catalysed by phosphatidylcholine-retinol O-acyltransferase: 104917826, lrata, 109137012.
- CoA <=> Acyl-carrier protein. CoA + Apo-[acyl-carrier protein] <=> Adenosine 3',5'-bisphosphate + Acyl-carrier protein (R01625, EC 2.7.8.-). Catalysed by 4'-phosphopantetheinyl transferase: aasdhppt (104928519).
- Pantetheine 4'-phosphate <=> Dephospho-CoA. Dephospho-CoA + H2O <=> Pantetheine 4'-phosphate + AMP (R03036, EC 3.6.1.9). Catalysed by ectonucleotide pyrophosphatase/phosphodiesterase family member 1/3: enpp1 (104931240), 104935368.
- Acetyl-CoA <=> Malonyl-CoA. Malonyl-CoA <=> Acetyl-CoA + CO2 (R00233, EC 4.1.1.9). Catalysed by malonyl-CoA decarboxylase: mlycd (104920681).
- Malonyl-CoA <=> Very-long-chain 3-oxoacyl-CoA. Very-long-chain acyl-CoA + Malonyl-CoA <=> Very-long-chain 3-oxoacyl-CoA + CO2 + CoA (R10825, EC 2.3.1.199). Catalysed by elongation of very long chain fatty acids protein 6: elovl6, 104935483, 104937337; elongation of very long chain fatty acids protein 5: elovl5 (104939717); elongation of very long chain fatty acids protein 1: elovl1b (104918444), 109139250, 109139251; elongation of very long chain fatty acids protein 4: elovl8b (104918438), elovl4 (104925635), elovl4a (104926213); elongation of very long chain fatty acids protein 7: elovl7a (104922955).
- Acetoacetyl-CoA <=> Acetoacetate. Succinyl-CoA + Acetoacetate <=> Succinate + Acetoacetyl-CoA (R00410, EC 2.8.3.5). Catalysed by 3-oxoacid CoA-transferase: oxct1a (104920658).
- Acetoacetyl-CoA <=> Acetoacetate. ATP + Acetoacetate + CoA <=> AMP + Diphosphate + Acetoacetyl-CoA (R01357, EC 6.2.1.16). Catalysed by acetoacetyl-CoA synthetase: aacs (104937513).
- Cholesterol <=> Cholesterol sulfate. Cholesterol + Sulfate <=> Cholesterol sulfate + H2O (R08941, EC 3.1.6.2). Catalysed by steryl-sulfatase: sts (104934755).
- Cholesterol <=> Cholesterol sulfate. Cholesterol + 3'-Phosphoadenylyl sulfate <=> Cholesterol sulfate + Adenosine 3',5'-bisphosphate (R08977, EC 2.8.2.2). Catalysed by alcohol sulfotransferase: sult2st3 (104928100), 109139570, 109141280.
- Cholesterol <=> 7-Dehydrocholesterol. Cholesterol + Oxygen + NADH + H+ <=> 7-Dehydrocholesterol + NAD+ + 2 H2O (R11007, EC 1.14.19.21). Catalysed by cholesterol 7-desaturase: zgc:92275 (104936331).
- Cholesterol <=> 7-Dehydrocholesterol. Cholesterol + Oxygen + NADPH + H+ <=> 7-Dehydrocholesterol + NADP+ + 2 H2O (R11008, EC 1.14.19.21). Catalysed by cholesterol 7-desaturase: zgc:92275.
- 3alpha,7alpha-Dihydroxy-5beta-cholestane <=> 3alpha,7alpha,12alpha-Trihydroxy-5beta-cholestane. 3alpha,7alpha-Dihydroxy-5beta-cholestane + [Reduced NADPH---hemoprotein reductase] + Oxygen <=> 3alpha,7alpha,12alpha-Trihydroxy-5beta-cholestane + [Oxidized NADPH---hemoprotein reductase] + H2O (R07204, EC 1.14.14.139). Catalysed by sterol 12-alpha-hydroxylase: 104917693, 104924020.
- Episterol <=> 5,7,24(28)-Ergostatrienol. Episterol + 2 Ferrocytochrome b5 + Oxygen + 2 H+ <=> 5,7,24(28)-Ergostatrienol + 2 Ferricytochrome b5 + 2 H2O (R07505). Catalysed by Delta7-sterol 5-desaturase: sc5d, 104938430.
- 24-Methylenecholesterol <=> 24-epi-Campesterol. 24-Methylenecholesterol + NADPH + H+ <=> 24-epi-Campesterol + NADP+ (R11096, EC 1.3.1.-). Catalysed by Delta24-sterol reductase: dhcr24.
- Carnosine <=> beta-Alanyl-N(pi)-methyl-L-histidine. S-Adenosyl-L-methionine + Carnosine <=> S-Adenosyl-L-homocysteine + beta-Alanyl-N(pi)-methyl-L-histidine (R02144, EC 2.1.1.22). Catalysed by carnosine N-methyltransferase: carnmt1 (104917866).

The pathway described above: Metabolic pathways - Larimichthys crocea (large yellow croaker)
KEGG pathway lco01100
